Pathway: Vitamin B6 metabolism - Gordonia sp. 135
KEGG pathway god00750
Organism: Gordonia sp. 135 (Prokaryotes > Bacteria > Actinomycetota > Gordonia)
Projected from a reference pathway through KEGG orthologs, so not all of it need apply to this organism.
Only part of this genome's gene assignments is listed here.
Class: Metabolism > Metabolism of cofactors and vitamins

[Reactions]
- 2-Oxo-3-hydroxy-4-phosphobutanoate <=> O-Phospho-4-hydroxy-L-threonine. O-Phospho-4-hydroxy-L-threonine + 2-Oxoglutarate <=> 2-Oxo-3-hydroxy-4-phosphobutanoate + L-Glutamate (R05085, EC 2.6.1.52). Catalysed by phosphoserine aminotransferase: GKZ92_06015.
- Pyridoxine phosphate => Pyridoxal phosphate. Pyridoxine phosphate + Oxygen <=> Hydrogen peroxide + Pyridoxal phosphate (R00278, EC 1.4.3.5). Catalysed by pyridoxamine 5'-phosphate oxidase: pdxH (GKZ92_06045).
- D-Ribose 5-phosphate + D-Glyceraldehyde 3-phosphate + L-Glutamine => Pyridoxal phosphate. D-Ribose 5-phosphate + D-Glyceraldehyde 3-phosphate + L-Glutamine <=> Pyridoxal phosphate + L-Glutamate + 3 H2O + Orthophosphate (R10089, EC 4.3.3.6). Catalysed by pyridoxal 5'-phosphate synthase pdxS subunit: pdxS (GKZ92_12605); pyridoxal 5'-phosphate synthase pdxT subunit: pdxT (GKZ92_12580).
- O-Phospho-4-hydroxy-L-threonine => 4-Hydroxy-L-threonine. O-Phospho-4-hydroxy-L-threonine + H2O <=> 4-Hydroxy-L-threonine + Orthophosphate (R05086, EC 4.2.3.1). Catalysed by threonine synthase: GKZ92_08925.
- Pyridoxal => Pyridoxal phosphate. ATP + Pyridoxal <=> ADP + Pyridoxal phosphate (R00174, EC 2.7.1.35). Catalysed by pyridoxine kinase: GKZ92_11105.
- Pyridoxine <=> Pyridoxal. Pyridoxine + Oxygen <=> Pyridoxal + Hydrogen peroxide (R01711, EC 1.4.3.5). Catalysed by pyridoxamine 5'-phosphate oxidase: pdxH.
- Pyridoxine => Pyridoxine phosphate. ATP + Pyridoxine <=> ADP + Pyridoxine phosphate (R01909, EC 2.7.1.35). Catalysed by pyridoxine kinase: GKZ92_11105.
- Pyridoxamine phosphate => Pyridoxal phosphate. Pyridoxamine phosphate + H2O + Oxygen <=> Pyridoxal phosphate + Ammonia + Hydrogen peroxide (R00277, EC 1.4.3.5). Catalysed by pyridoxamine 5'-phosphate oxidase: pdxH.
- Pyridoxamine <=> Pyridoxal. Pyridoxamine + H2O + Oxygen <=> Pyridoxal + Ammonia + Hydrogen peroxide (R01710, EC 1.4.3.5). Catalysed by pyridoxamine 5'-phosphate oxidase: pdxH.
- Pyridoxamine => Pyridoxamine phosphate. ATP + Pyridoxamine <=> ADP + Pyridoxamine phosphate (R02493, EC 2.7.1.35). Catalysed by pyridoxine kinase: GKZ92_11105.

[Modules complete in this genome]
- Pyridoxal phosphate biosynthesis, R5P + glyceraldehyde-3P + glutamine => pyridoxal-P (M00916)
